# Lipoic acid metabolism - Salmonella enterica subsp. enterica serovar Typhimurium 798
KEGG pathway sef00785
Organism: Salmonella enterica subsp. enterica serovar Typhimurium 798 (Prokaryotes > Bacteria > Enterobacteria > Salmonella)
Derived from the reference map by orthology, which does not show that the pathway is active here.
Class: Metabolism > Metabolism of cofactors and vitamins

Pyruvate oxidation, pyruvate => acetyl-CoA (module M00307, complete in this genome):
1. Pyruvate + Thiamin diphosphate => 2-(alpha-Hydroxyethyl)thiamine diphosphate. Pyruvate + Thiamin diphosphate <=> 2-(alpha-Hydroxyethyl)thiamine diphosphate + CO2 (R00014, EC 1.2.4.1). Catalysed by pyruvate dehydrogenase E1 component: aceE (UMN798_0169).
2. 2-(alpha-Hydroxyethyl)thiamine diphosphate + Enzyme N6-(lipoyl)lysine <=> [Dihydrolipoyllysine-residue acetyltransferase] S-acetyldihydrolipoyllysine + Thiamin diphosphate (R03270, EC 1.2.4.1). Catalysed by pyruvate dehydrogenase E1 component: aceE.
3. [Dihydrolipoyllysine-residue acetyltransferase] S-acetyldihydrolipoyllysine => Acetyl-CoA + Enzyme N6-(dihydrolipoyl)lysine. Acetyl-CoA + Enzyme N6-(dihydrolipoyl)lysine <=> CoA + [Dihydrolipoyllysine-residue acetyltransferase] S-acetyldihydrolipoyllysine (R02569, EC 2.3.1.12). Catalysed by pyruvate dehydrogenase E2 component (dihydrolipoyllysine-residue acetyltransferase): aceF (UMN798_0170).
  Alternative to steps 1-3: Pyruvate => Acetyl-CoA. Pyruvate + CoA + NAD+ <=> Acetyl-CoA + CO2 + NADH + H+ (R00209, EC 1.2.1.104). Catalysed by pyruvate dehydrogenase E1 component: aceE; dihydrolipoyl dehydrogenase: lpdA (UMN798_0171); pyruvate dehydrogenase E2 component (dihydrolipoyllysine-residue acetyltransferase): aceF. Alternatively: 2 Reduced ferredoxin + Acetyl-CoA + CO2 + 2 H+ <=> 2 Oxidized ferredoxin + Pyruvate + CoA (R01196, EC 1.2.7.1). Catalysed by pyruvate-ferredoxin/flavodoxin oxidoreductase: UMN798_1731. Alternatively: Pyruvate + CoA + Oxidized flavodoxin <=> Acetyl-CoA + CO2 + Reduced flavodoxin (R10866, EC 1.2.8.1). Catalysed by pyruvate-ferredoxin/flavodoxin oxidoreductase: UMN798_1731.
4. Enzyme N6-(dihydrolipoyl)lysine <=> Enzyme N6-(lipoyl)lysine. Enzyme N6-(dihydrolipoyl)lysine + NAD+ <=> Enzyme N6-(lipoyl)lysine + NADH + H+ (R07618, EC 1.8.1.4). Catalysed by dihydrolipoyl dehydrogenase: lpdA.

Lipoic acid biosynthesis, plants and bacteria, octanoyl-ACP => dihydrolipoyl-E2/H (module M00881, complete in this genome):
1. Octanoyl-[acp] => [Lipoyl-carrier protein E2]-N6-octanoyl-L-lysine. Octanoyl-[acp] + Lipoyl-carrier protein E2 <=> [Lipoyl-carrier protein E2]-N6-octanoyl-L-lysine + Acyl-carrier protein (R12427, EC 2.3.1.181). Catalysed by lipoyl(octanoyl) transferase: lipB (UMN798_0687).
2. [Lipoyl-carrier protein E2]-N6-octanoyl-L-lysine => Enzyme N6-(dihydrolipoyl)lysine. [Lipoyl-carrier protein E2]-N6-octanoyl-L-lysine + [Fe-S] cluster scaffold protein carrying a [4Fe-4S]2+ cluster + 2 S-Adenosyl-L-methionine + 2 Reduced [2Fe-2S] ferredoxin + 8 H+ <=> Enzyme N6-(dihydrolipoyl)lysine + [Fe-S] cluster scaffold protein + 2 Hydrogen sulfide + 4 Fe2+ + 2 L-Methionine + 2 5'-Deoxyadenosine + 2 Oxidized [2Fe-2S] ferredoxin (R12423, EC 2.8.1.8). Catalysed by lipoyl synthase: lipA (UMN798_0684).
3. From the substrate of step 1: Octanoyl-[acp] => [Glycine cleavage system H]-N6-octanoyl-L-lysine. Octanoyl-[acp] + Glycine cleavage system H <=> [Glycine cleavage system H]-N6-octanoyl-L-lysine + Acyl-carrier protein (R12428, EC 2.3.1.181). Catalysed by lipoyl(octanoyl) transferase: lipB.
4. [Glycine cleavage system H]-N6-octanoyl-L-lysine => Dihydrolipoylprotein. [Glycine cleavage system H]-N6-octanoyl-L-lysine + [Fe-S] cluster scaffold protein carrying a [4Fe-4S]2+ cluster + 2 S-Adenosyl-L-methionine + 2 Reduced [2Fe-2S] ferredoxin + 8 H+ <=> Dihydrolipoylprotein + [Fe-S] cluster scaffold protein + 2 Hydrogen sulfide + 4 Fe2+ + 2 L-Methionine + 2 5'-Deoxyadenosine + 2 Oxidized [2Fe-2S] ferredoxin (R12424, EC 2.8.1.8). Catalysed by lipoyl synthase: lipA.

Glycine cleavage system (module M00621, complete in this genome):
1. Glycine + Lipoylprotein <=> [Protein]-S8-aminomethyldihydrolipoyllysine + CO2 (R03425, EC 1.4.4.2). Catalysed by glycine cleavage system P protein (glycine dehydrogenase): gcvP (UMN798_3319).
2. [Protein]-S8-aminomethyldihydrolipoyllysine + Tetrahydrofolate <=> Dihydrolipoylprotein + 5,10-Methylenetetrahydrofolate + Ammonia (R04125, EC 2.1.2.10). Catalysed by glycine cleavage system T protein (aminomethyltransferase): gcvT (UMN798_3321).
3. Dihydrolipoylprotein <=> Lipoylprotein. Dihydrolipoylprotein + NAD+ <=> Lipoylprotein + NADH + H+ (R03815, EC 1.8.1.4). Catalysed by dihydrolipoyl dehydrogenase: lpdA.
4. From the substrate of step 2: Glycine + Tetrahydrofolate => Ammonia + 5,10-Methylenetetrahydrofolate. Glycine + Tetrahydrofolate + NAD+ <=> 5,10-Methylenetetrahydrofolate + Ammonia + CO2 + NADH + H+ (R01221, EC 1.4.1.27). Catalysed by glycine cleavage system P protein (glycine dehydrogenase): gcvP; dihydrolipoyl dehydrogenase: lpdA; glycine cleavage system T protein (aminomethyltransferase): gcvT; glycine cleavage system H protein: gcvH (UMN798_3320).

Further reactions:
  2-Oxoglutarate + Thiamin diphosphate => 3-Carboxy-1-hydroxypropyl-ThPP. 2-Oxoglutarate + Thiamin diphosphate <=> 3-Carboxy-1-hydroxypropyl-ThPP + CO2 (R00621, EC 1.2.4.2). Catalysed by 2-oxoglutarate dehydrogenase E1 component: sucA (UMN798_0795).
  3-Carboxy-1-hydroxypropyl-ThPP + Enzyme N6-(lipoyl)lysine <=> [Dihydrolipoyllysine-residue succinyltransferase] S-succinyldihydrolipoyllysine + Thiamin diphosphate (R03316, EC 1.2.4.2). Catalysed by 2-oxoglutarate dehydrogenase E1 component: sucA.
  [Dihydrolipoyllysine-residue succinyltransferase] S-glutaryldihydrolipoyllysine => Enzyme N6-(dihydrolipoyl)lysine + Glutaryl-CoA. Glutaryl-CoA + Enzyme N6-(dihydrolipoyl)lysine <=> CoA + [Dihydrolipoyllysine-residue succinyltransferase] S-glutaryldihydrolipoyllysine (R02571, EC 2.3.1.61). Catalysed by 2-oxoglutarate dehydrogenase E2 component (dihydrolipoamide succinyltransferase): sucB (UMN798_0796).
  [Dihydrolipoyllysine-residue succinyltransferase] S-succinyldihydrolipoyllysine => Succinyl-CoA + Enzyme N6-(dihydrolipoyl)lysine. Succinyl-CoA + Enzyme N6-(dihydrolipoyl)lysine <=> CoA + [Dihydrolipoyllysine-residue succinyltransferase] S-succinyldihydrolipoyllysine (R02570, EC 2.3.1.61). Catalysed by 2-oxoglutarate dehydrogenase E2 component (dihydrolipoamide succinyltransferase): sucB.
  (R)-Lipoate => Lipoyl-AMP. ATP + (R)-Lipoate <=> Diphosphate + Lipoyl-AMP (R07770, EC 6.3.1.20). Catalysed by lipoate---protein ligase: lplA (UMN798_4950).
  Octanoic acid => [Lipoyl-carrier protein E2]-N6-octanoyl-L-lysine. ATP + Octanoic acid + Lipoyl-carrier protein E2 <=> [Lipoyl-carrier protein E2]-N6-octanoyl-L-lysine + AMP + Diphosphate (R12429, EC 6.3.1.20). Catalysed by lipoate---protein ligase: lplA.
  (R)-Lipoate => Lipoylprotein. ATP + (R)-Lipoate + Glycine cleavage system H <=> Lipoylprotein + AMP + Diphosphate (R12433, EC 6.3.1.20). Catalysed by lipoate---protein ligase: lplA.
  Dihydrolipoate => Dihydrolipoyl-AMP. ATP + Dihydrolipoate <=> Dihydrolipoyl-AMP + Diphosphate (R12434). Catalysed by lipoate---protein ligase: lplA.
  (R)-Lipoate => Enzyme N6-(lipoyl)lysine. ATP + (R)-Lipoate + Lipoyl-carrier protein E2 <=> Enzyme N6-(lipoyl)lysine + AMP + Diphosphate (R12449, EC 6.3.1.20). Catalysed by lipoate---protein ligase: lplA.

Modules complete in this genome:
  Glycine cleavage system (M00621)
  Pyruvate oxidation, pyruvate => acetyl-CoA (M00307)
  Lipoic acid biosynthesis, plants and bacteria, octanoyl-ACP => dihydrolipoyl-E2/H (M00881)
